bin_016 (David-Lee86/min-com-choc): L-lysine biosynthesis I
Organism: an organism or community that the file does not name
9 reactions and 11 genes.

1. ATP:L-aspartate 4-phosphotransferase (ASPARTATEKIN-RXN)
   L-aspartate + ATP -> L-aspartyl-4-phosphate + ADP  (cytosol)
   Genes: bin_016_contig33_33411_34799_+

2. L-Aspartate-4-semialdehyde:NADP+ oxidoreductase (phosphorylating) (ASPARTATE-SEMIALDEHYDE-DEHYDROGENASE-RXN)
   L-aspartate 4-semialdehyde + phosphate + NADP+ <-> L-aspartyl-4-phosphate + NADPH + H+  (cytosol)

3. L-Aspartate-4-semialdehyde hydro-lyase (adding pyruvate and (DIHYDRODIPICSYN-RXN)
   pyruvate + L-aspartate 4-semialdehyde -> (2S,4S)-4-hydroxy-2,3,4,5-tetrahydrodipicolinate + H2O + H+  (cytosol)
   Genes: bin_016_contig64_27516_28388_+

4. RXN-14014
   (2S,4S)-4-hydroxy-2,3,4,5-tetrahydrodipicolinate + NAD(P)H + H+ -> (S)-2,3,4,5-tetrahydrodipicolinate + NAD(P)+ + H2O  (cytosol)
   Genes: bin_016_contig38_17559_18326_+

5. Succinyl-CoA:2,3,4,5-tetrahydropyridine-2,6-dicarboxylate (TETHYDPICSUCC-RXN)
   H2O + (S)-2,3,4,5-tetrahydrodipicolinate + succinyl-CoA -> N-succinyl-2-amino-6-ketopimelate + coenzyme A  (cytosol)
   Genes: bin_016_contig50_8642_8905_-

6. N-Succinyl-L-2,6-diaminoheptanedioate:2-ocoglytarate (SUCCINYLDIAMINOPIMTRANS-RXN)
   L-glutamate + N-succinyl-2-amino-6-ketopimelate -> 2-oxoglutarate + N-succinyl-L,L-2,6-diaminopimelate  (cytosol)

7. N-Succinyl-LL-2,6-diaminoheptanedioate amidohydrolase (SUCCDIAMINOPIMDESUCC-RXN)
   H2O + N-succinyl-L,L-2,6-diaminopimelate -> L,L-diaminopimelate + succinate  (cytosol)
   Genes: (bin_016_contig49_8512_9216_-) or (bin_016_contig35_15435_15695_+) or (bin_016_contig35_14591_14818_+) or (bin_016_contig35_15046_15306_+) or (bin_016_contig46_37915_39318_-)

8. LL-2,6-Diaminoheptanedioate 2-epimerase (DIAMINOPIMEPIM-RXN)
   L,L-diaminopimelate -> meso-diaminopimelate  (cytosol)
   Genes: bin_016_contig19_15334_16368_-

9. meso-2,6-Diaminoheptanedioate carboxy-lyase (DIAMINOPIMDECARB-RXN)
   meso-diaminopimelate + H+ -> L-lysine + CO2  (cytosol)
   Genes: bin_016_contig15_7618_8991_+